One subsystem of KBase model GCF_000008885.1, a genome-scale metabolic model of Wigglesworthia glossinidia endosymbiont of Glossina brevipalpis: 4 reactions and 9 genes.
The model file names no subsystems; reactions are grouped by the subsystem or pathway that their identifiers have in BiGG, VMH, KEGG or MetaCyc, so a group may be only a fragment of its pathway.

reaction | equation | compartment | EC | gene rule | PMID
succinate dehyrdogenase | FADH2 + Ubiquinone-8 → FAD + H+ + Ubiquinol-8 | cytosol | - | (WGL_RS02330 and WGL_RS02335) or WGL_RS02345 or WGL_RS02340 | -
quinone reductase | NADH + H+ + 2-Demethylmenaquinone 8 → NAD + 2-Demethylmenaquinol 8 | cytosol | 1.6.5.2, 1.6.5.3 | WGL_RS00540 | -
NADH dehydrogenase (menaquinone-8 & 0 protons) | NADH + H+ + Menaquinone 8 → NAD + Menaquinol 8 | cytosol | 1.6.5.3 | WGL_RS00540 | -
cytochrome oxidase bd (menaquinol-8: 2 protons) | 0.5 O2 [cytosol] + 2 H+ [cytosol] + Menaquinol 8 [cytosol] → H2O [cytosol] + 2 H+ [extracellular space] + Menaquinone 8 [cytosol] | several | - | WGL_RS00850 or WGL_RS00860 or WGL_RS02345 or WGL_RS00865 or WGL_RS00855 | -

Genes: WGL_RS02330, WGL_RS02335, WGL_RS02345, WGL_RS02340, WGL_RS00540, WGL_RS00850, WGL_RS00860, WGL_RS00865, WGL_RS00855

Subsystem: Oxidative Phosphorylation